Purine metabolism in Arabidopsis thaliana
Subsystem of Arabidopsis_thaliana_SEED_model (SysBioInra/RBApy), a genome-scale metabolic model of Arabidopsis thaliana. It holds 46 reactions and 42 genes.
The model file names no subsystems; reactions are grouped by the subsystem or pathway that their identifiers have in BiGG, VMH, KEGG or MetaCyc, so a group may be only a fragment of its pathway.

- ATP + AMP + H+ <=> 2 ADP in the cytosol_0. ATP:AMP phosphotransferase (EC 2.7.4.3), encoded by AT5G50370 [AT5G50370.1] or ADK [AT2G37250.1] or AMK2 [AT5G47840.1] or ADK1 [AT5G63400.1].
- ATP + AMP + H+ <=> 2 ADP in the stroma_0. ATP:AMP phosphotransferase (EC 2.7.4.3), encoded by AT5G50370 [AT5G50370.1] or ADK [AT2G37250.1] or AMK2 [AT5G47840.1] or ADK1 [AT5G63400.1].
- ATP + AMP + H+ <=> 2 ADP in the mitochondria_0. ATP:AMP phosphotransferase (EC 2.7.4.3), encoded by AT5G50370 [AT5G50370.1] or ADK [AT2G37250.1] or AMK2 [AT5G47840.1] or ADK1 [AT5G63400.1].
- ATP + AMP + H+ <=> 2 ADP in the nucleus_0. ATP:AMP phosphotransferase (EC 2.7.4.3), encoded by AT5G50370 [AT5G50370.1] or ADK [AT2G37250.1] or AMK2 [AT5G47840.1] or ADK1 [AT5G63400.1].
- H2O + 2 H+ + Urea => CO2 + 2 NH3 in the cytosol_0. Urea amidohydrolase (EC 3.5.1.5), encoded by URE [AT1G67550.1].
- ATP + Adenosine => ADP + AMP + H+ in the cytosol_0. ATP:adenosine 5'-phosphotransferase (EC 2.7.1.20, 2.7.1.74), encoded by ADK2 [AT5G03300.1] or ADK1 [AT3G09820.1].
- ATP + GDP <=> ADP + GTP in the cytosol_0. ATP GDP phosphotransferase (EC 2.7.4.6), encoded by NDPK2 [AT5G63310.1] or NDPK3 [AT4G11010.1] or AT4G23895 [AT4G23895.1] or NDPK1 [AT4G09320.1] or AT4G23900 [AT4G23900.1].
- ATP + GDP <=> ADP + GTP in the stroma_0. ATP GDP phosphotransferase d0 (EC 2.7.4.6), encoded by NDPK2 [AT5G63310.1] or NDPK3 [AT4G11010.1] or AT4G23895 [AT4G23895.1] or NDPK1 [AT4G09320.1] or AT4G23900 [AT4G23900.1].
- ATP + GDP <=> ADP + GTP in the mitochondria_0. ATP GDP phosphotransferase m0 (EC 2.7.4.6), encoded by NDPK2 [AT5G63310.1] or NDPK3 [AT4G11010.1] or AT4G23895 [AT4G23895.1] or NDPK1 [AT4G09320.1] or AT4G23900 [AT4G23900.1].
- ATP + GDP <=> ADP + GTP in the nucleus_0. ATP GDP phosphotransferase n0 (EC 2.7.4.6), encoded by NDPK2 [AT5G63310.1] or NDPK3 [AT4G11010.1] or AT4G23895 [AT4G23895.1] or NDPK1 [AT4G09320.1] or AT4G23900 [AT4G23900.1].
- ATP + GDP <=> ADP + GTP in the peroxisome_0. ATP GDP phosphotransferase x0 (EC 2.7.4.6), encoded by NDPK2 [AT5G63310.1] or NDPK3 [AT4G11010.1] or AT4G23895 [AT4G23895.1] or NDPK1 [AT4G09320.1] or AT4G23900 [AT4G23900.1].
- H2O + L-Glutamine + PRPP => PPi + L-Glutamate + H+ + 5-Phosphoribosylamine in the stroma_0. 5 phosphoribosylamine diphosphate phospho alpha D ribosyltransferase glutamate amidating d0 (EC 2.4.2.14), encoded by ASE2 [AT4G34740.1] or ASE3 [AT4G38880.1] or ASE1 [AT2G16570.1].
- ATP + Glycine + 5-Phosphoribosylamine => ADP + Phosphate + H+ + GAR in the stroma_0. 5-Phospho-D-ribosylamine:glycine ligase (ADP-forming) (EC 6.3.4.13), encoded by PUR2 [AT1G09830.1].
- 10-Formyltetrahydrofolate + GAR => H+ + Tetrahydrofolate + N-Formyl-GAR in the stroma_0. 10 Formyltetrahydrofolate 5 phosphoribosylglycinamide formyltransferase d0 (EC 2.1.2.2), encoded by AT1G31220 [AT1G31220.1].
- H2O + ATP + L-Glutamine + N-Formyl-GAR => ADP + Phosphate + L-Glutamate + H+ + 5'-Phosphoribosylformylglycinamidine in the stroma_0. 5 Phosphoribosylformylglycinamide L glutamine amido ligase ADP forming d0 (EC 6.3.5.3), encoded by PUR4 [AT1G74260.1] or PUR4 [AT1G74260.1].
- ATP + 5'-Phosphoribosylformylglycinamidine => ADP + Phosphate + H+ + AIR in the stroma_0. 2 Formamido N1 5 phosphoribosylacetamidine cyclo ligase ADP forming d0 (EC 6.3.3.1), encoded by PUR5 [AT3G55010.1].
- H+ + 5'-Phosphoribosyl-4-carboxy-5-aminoimidazole <=> CO2 + AIR in the stroma_0. 1-(5-Phospho-D-ribosyl)-5-amino-4-imidazolecarboxylate carboxy-lyase (EC 4.1.1.21), encoded by AT2G37690 [AT2G37690.1] or (AT2G37690 [AT2G37690.1] or AT2G05140 [AT2G05140.1]).
- H2O + IMP <=> FAICAR in the stroma_0. IMP 1,2-hydrolase (decyclizing) (EC 2.1.2.3, 3.5.4.10), encoded by AT2G35040 [AT2G35040.1].
- H2O + NAD + IMP <=> NADH + H+ + XMP in the cytosol_0. IMP:NAD+ oxidoreductase (EC 1.1.1.205), encoded by AT1G16350 [AT1G16350.1] or AT1G79470 [AT1G79470.1].
- H2O + ATP + L-Glutamine + XMP => PPi + AMP + L-Glutamate + 3 H+ + GMP in the cytosol_0. Xanthosine-5'-phosphate:L-glutamine amido-ligase (AMP-forming) (EC 6.3.5.2), encoded by AT1G63660 [AT1G63660.1].
- ATP + H+ + GMP <=> ADP + GDP in the cytosol_0. ATP GMP phosphotransferase (EC 2.7.4.8), encoded by GK-1 [AT2G41880.1] or AGK2 [AT3G57550.2].
- GTP + L-Aspartate + IMP => Phosphate + GDP + 2 H+ + Adenylosuccinate in the stroma_0. IMP:L-aspartate ligase (GDP-forming) (EC 6.3.4.4), encoded by ADSS [AT3G57610.1].
- Adenylosuccinate <=> AMP + Fumarate in the stroma_0. N6 1 2 dicarboxyethylAMP AMP lyase fumarate forming d0 (EC 4.3.2.2), encoded by AT4G18440 [AT4G18440.1] or AT1G36280 [AT1G36280.1].
- SAICAR <=> H+ + Fumarate + AICAR in the stroma_0. 1 5 Phosphoribosyl 5 amino 4 N succinocarboxamide imidazole AMP lyase d0 (EC 4.3.2.2), encoded by AT4G18440 [AT4G18440.1] or AT1G36280 [AT1G36280.1].
- 10-Formyltetrahydrofolate + AICAR => Tetrahydrofolate + FAICAR in the stroma_0. 10 Formyltetrahydrofolate 5 phosphoribosyl 5 amino 4 imidazolecarboxamide formyltransferase d0 (EC 2.1.2.3), encoded by AT2G35040 [AT2G35040.1].
- ATP + dADP <=> ADP + dATP in the cytosol_0. ATP dADP phosphotransferase (EC 2.7.4.6), encoded by NDPK2 [AT5G63310.1] or NDPK3 [AT4G11010.1] or AT4G23895 [AT4G23895.1] or NDPK1 [AT4G09320.1] or AT4G23900 [AT4G23900.1].
- ATP + dADP <=> ADP + dATP in the stroma_0. ATP dADP phosphotransferase d0 (EC 2.7.4.6), encoded by NDPK2 [AT5G63310.1] or NDPK3 [AT4G11010.1] or AT4G23895 [AT4G23895.1] or NDPK1 [AT4G09320.1] or AT4G23900 [AT4G23900.1].
- ATP + dADP <=> ADP + dATP in the mitochondria_0. ATP dADP phosphotransferase m0 (EC 2.7.4.6), encoded by NDPK2 [AT5G63310.1] or NDPK3 [AT4G11010.1] or AT4G23895 [AT4G23895.1] or NDPK1 [AT4G09320.1] or AT4G23900 [AT4G23900.1].
- ATP + dADP <=> ADP + dATP in the nucleus_0. ATP dADP phosphotransferase n0 (EC 2.7.4.6), encoded by NDPK2 [AT5G63310.1] or NDPK3 [AT4G11010.1] or AT4G23895 [AT4G23895.1] or NDPK1 [AT4G09320.1] or AT4G23900 [AT4G23900.1].
- ATP + dADP <=> ADP + dATP in the peroxisome_0. ATP dADP phosphotransferase x0 (EC 2.7.4.6), encoded by NDPK2 [AT5G63310.1] or NDPK3 [AT4G11010.1] or AT4G23895 [AT4G23895.1] or NDPK1 [AT4G09320.1] or AT4G23900 [AT4G23900.1].
- ATP + dGDP <=> ADP + dGTP in the cytosol_0. ATP dGDP phosphotransferase (EC 2.7.4.6), encoded by NDPK2 [AT5G63310.1] or NDPK3 [AT4G11010.1] or AT4G23895 [AT4G23895.1] or NDPK1 [AT4G09320.1] or AT4G23900 [AT4G23900.1].
- ATP + dGDP <=> ADP + dGTP in the stroma_0. ATP dGDP phosphotransferase d0 (EC 2.7.4.6), encoded by NDPK2 [AT5G63310.1] or NDPK3 [AT4G11010.1] or AT4G23895 [AT4G23895.1] or NDPK1 [AT4G09320.1] or AT4G23900 [AT4G23900.1].
- ATP + dGDP <=> ADP + dGTP in the mitochondria_0. ATP dGDP phosphotransferase m0 (EC 2.7.4.6), encoded by NDPK2 [AT5G63310.1] or NDPK3 [AT4G11010.1] or AT4G23895 [AT4G23895.1] or NDPK1 [AT4G09320.1] or AT4G23900 [AT4G23900.1].
- ATP + dGDP <=> ADP + dGTP in the nucleus_0. ATP dGDP phosphotransferase n0 (EC 2.7.4.6), encoded by NDPK2 [AT5G63310.1] or NDPK3 [AT4G11010.1] or AT4G23895 [AT4G23895.1] or NDPK1 [AT4G09320.1] or AT4G23900 [AT4G23900.1].
- ATP + dGDP <=> ADP + dGTP in the peroxisome_0. ATP dGDP phosphotransferase x0 (EC 2.7.4.6), encoded by NDPK2 [AT5G63310.1] or NDPK3 [AT4G11010.1] or AT4G23895 [AT4G23895.1] or NDPK1 [AT4G09320.1] or AT4G23900 [AT4G23900.1].
- H2O + ATP + L-Glutamine + N-Formyl-GAR => ADP + Phosphate + L-Glutamate + H+ + 5'-Phosphoribosylformylglycinamidine in the mitochondria_0. 5 Phosphoribosylformylglycinamide L glutamine amido ligase ADP forming m0 (EC 6.3.5.3), encoded by PUR4 [AT1G74260.1] or PUR4 [AT1G74260.1].
- ATP + L-Aspartate + 5'-Phosphoribosyl-4-carboxy-5-aminoimidazole => ADP + Phosphate + H+ + SAICAR in the stroma_0. 1 5 Phosphoribosyl 5 amino 4 carboxyimidazole L aspartate ligase ADP forming d0 (EC 6.3.2.6), encoded by PUR7 [AT3G21110.1].
- H2O + Guanosine <=> Guanine + beta-D-Ribofuranose in the cytosol_0. Guanosine ribohydrolase (EC 3.2.2.1), encoded by unknown gene.
- PRPP + Guanine => PPi + H+ + GMP in the cytosol_0. GMP diphosphate 5 phospho alpha D ribosyltransferase (EC 2.4.2.22, 2.4.2.7, 2.4.2.8), encoded by HGPT [AT1G71750.2].
- H2O + Adenosine <=> Adenine + beta-D-Ribofuranose in the cytosol_0. N ribosyladenine ribohydrolase (EC 3.2.2.1, 3.2.2.7), encoded by URH1 [AT2G36310.1] or NSH3 [AT5G18860.1].
- PRPP + Adenine => PPi + AMP + H+ in the cytosol_0. AMP diphosphate phospho D ribosyltransferase (EC 2.4.2.7, 2.4.2.8), encoded by APT1 [AT1G27450.3] or APT2 [AT1G80050.1] or APT3 [AT4G22570.1].
- ATP + Sulfate => PPi + APS in the cytosol_0. sulfate adenylyltransferase (EC 2.7.7.4), encoded by APS3 [AT4G14680.1] or APS2 [AT1G19920.1] or APS4 [AT5G43780.1] or APS1 [AT3G22890.1].
- ATP + APS => ADP + 3-phosphoadenylylsulfate + H+ in the cytosol_0. ATP:adenylylsulfate 3'-phosphotransferase (EC 2.7.1.25), encoded by APK [AT2G14750.1] or AKN2 [AT4G39940.1].
- ATP + Sulfate => PPi + APS in the stroma_0. sulfate adenylyltransferase d0 (EC 2.7.7.4), encoded by APS3 [AT4G14680.1] or APS2 [AT1G19920.1] or APS4 [AT5G43780.1] or APS1 [AT3G22890.1].
- ATP + APS => ADP + 3-phosphoadenylylsulfate + H+ in the stroma_0. ATP:adenylylsulfate 3'-phosphotransferase (EC 2.7.1.25), encoded by APK [AT2G14750.1] or AKN2 [AT4G39940.1].
- ATP + Sulfate => PPi + APS in the nucleus_0. sulfate adenylyltransferase n0 (EC 2.7.7.4), encoded by APS3 [AT4G14680.1] or APS2 [AT1G19920.1] or APS4 [AT5G43780.1] or APS1 [AT3G22890.1].

Genes: AT5G50370, ADK, AMK2, ADK1, URE, ADK2, APT1, APT2, APT3, NDPK2, NDPK3, AT4G23895, NDPK1, AT4G23900, GK-1, AGK2, APK, AKN2, ASE2, ASE3, ASE1, AT4G18440, AT1G36280, AT2G35040, AT1G16350, AT1G79470, ADSS, HGPT, AT1G63660, PUR2, PUR5, AT2G37690, AT2G05140, AT1G31220, PUR4, PUR7, APS3, APS2, APS4, APS1, URH1, NSH3